Fructose and mannose metabolism in Corynebacterium glutamicum ATCC 13032
Subsystem of Corynebacterium glutamicum ATCC 13032 (ModelSEED/ProjectNotebooks), a genome-scale metabolic model of Corynebacterium glutamicum ATCC 13032. It holds 5 reactions and 5 genes.
The model file names no subsystems; reactions are grouped by the subsystem or pathway that their identifiers have in BiGG, VMH, KEGG or MetaCyc, so a group may be only a fragment of its pathway.

1. D-Fructose 1-phosphate D-glyceraldehyde-3-phosphate-lyase, EC 4.1.2.13
   D-fructose-1-phosphate <=> D-Glyceraldehyde + Glycerone-phosphate  (cytosol)
   Genes: peg_1788

2. ATP:D-fructose-1-phosphate 6-phosphotransferase, EC 2.7.1.56
   ATP + D-fructose-1-phosphate <=> D-fructose-1,6-bisphosphate + ADP  (cytosol)
   Genes: peg_1345

3. D-Mannitol:NAD+ 2-oxidoreductase, EC 1.1.1.11, 1.1.1.124, 1.1.1.138
   NAD + D-Mannitol <=> NADH + D-Fructose + H+  (cytosol)
   Genes: peg_145

4. D-Mannose 6-phosphate 1,6-phosphomutase, EC 5.4.2.8
   D-mannose-6-phosphate <=> D-Mannose1-phosphate  (cytosol)
   Genes: peg_605

5. GTP:alpha-D-mannose-1-phosphate guanylyltransferase, EC 2.7.7.13
   D-Mannose1-phosphate + GTP <=> PPi + GDP-mannose  (cytosol)
   Genes: peg_572